Glutathione metabolism in Mycoplasma mycoides subsp. mycoides SC (strain PG1)
Subsystem of Path2Models BMID000000140982, a genome-scale metabolic model of Mycoplasma mycoides subsp. mycoides SC (strain PG1). It holds 2 reactions and 2 genes.
The model assigns no subsystems; reactions are grouped by the KEGG pathway of their KEGG reaction, so a group may be only a fragment of its pathway. Arrows are two-way because the pipeline did not curate directions.

reaction | equation | compartment | EC | gene rule | PMID
L-cysteinylglycine dipeptidase | H2O + L-cysteinylglycine <-> glycine + L-cysteine zwitterion | intracellular | 3.4.11.1, 3.4.11.2, 3.4.11.23, 3.4.13.-, 3.4.13.18, 3.4.13.3 | MSC_0163 or MSC_0235 | -
R04951 | H2O + R-S-Cysteinylglycine <-> S-alkyl-L-cysteine + glycine | intracellular | 3.4.11.1, 3.4.11.2, 3.4.11.23, 3.4.13.- | MSC_0163 or MSC_0235 | -